Path2Models BMID000000140408: Lipopolysaccharide biosynthesis
Organism: Salmonella enterica subsp. enterica serovar Paratyphi B
23 reactions and 22 genes.
The model assigns no subsystems; reactions are grouped by the KEGG pathway of their KEGG reaction, so a group may be only a fragment of its pathway. Arrows are two-way because the pipeline did not curate directions.

- uridine 5'-[3-(acetamido-2-deoxy-alpha-D-glucopyranosyl) diphosphate] + lipopolysaccharide <-> uridine 5'-(trihydrogen diphosphate) + N-Acetyl-D-glucosaminyllipopolysaccharide in the intracellular. UDP-N-acetyl-D-glucosamine:lipopolysaccharide N-acetylglucosaminyltransferase (EC 2.4.1.56), encoded by spq:SPAB_04611. PMID 9847135. KEGG R01996.
- uridine 5'-{3-[2-deoxy-2-(3-hydroxytetradecanamido)-3-O-(3-hydroxytetradecanoyl)-D-glucopyranosyl] diphosphate} + 2-deoxy-3-O-[(3R)-3-hydroxytetradecanoyl]-2-{[(3R)-3-hydroxytetradecanoyl]amino}-1-O-phosphonato-alpha-D-glucopyranose <-> uridine 5'-(trihydrogen diphosphate) + lipid A disaccharide in the intracellular. UDP-2,3-bis(3-hydroxytetradecanoyl)glucosamine:2,3-bis-(3-hydroxytetradecanoyl)-alpha-D-glucosaminyl-1-phosphate 2,3-bis(3-hydroxytetradecanoyl)-glucosaminyltransferase (EC 2.4.1.182), encoded by spq:SPAB_00293 or GCXI-471. PMID 9847135. KEGG R04606.
- UDP-D-galactose + lipopolysaccharide <-> uridine 5'-(trihydrogen diphosphate) + 3-alpha-D-Galactosyl-[lipopolysaccharide glucose] in the intracellular. UDPgalactose:lipopolysaccharide 3-alpha-D-galactosyltransferase (EC 2.4.1.44), encoded by spq:SPAB_04615. PMID 9847135. KEGG R01997.
- uridine 5'-[3-D-glucopyranosyl diphosphate] + lipopolysaccharide <-> uridine 5'-(trihydrogen diphosphate) + D-Glucosyllipopolysaccharide in the intracellular. UDPglucose:lipopolysaccharide glucosyltransferase (EC 2.4.1.58), encoded by spq:SPAB_04614. PMID 9847135. KEGG R01994.
- ATP(3-) + lipid A disaccharide <-> adenosine 5'-(trihydrogen diphosphate) + lipid IVa + protium(1+) in the intracellular. ATP:2,3,2',3'-tetrakis(3-hydroxytetradecanoyl)-D-glucosaminyl-beta-D-1,6-glucosaminyl-alpha-phosphate 4-O'-phosphotransferase (EC 2.7.1.130), encoded by spq:SPAB_02529. PMID 9847135. KEGG R04657.
- ATP(3-) + (5R)-5-[(1R)-1-hydroxy-2-(phosphonatooxy)ethyl]-D-lyxopyranose <-> adenosine 5'-(trihydrogen diphosphate) + (5R)-5-[(1R)-1-hydroxy-2-(phosphonatooxy)ethyl]-1-O-phosphonato-D-lyxopyranose + protium(1+) in the intracellular. ATP:D-glycero-beta-D-manno-heptose 7-phosphate 1-phosphotransferase (EC 2.7.1.167), encoded by spq:SPAB_03995. PMID 9847135. KEGG R05646.
- (5R)-5-[(1R)-1-hydroxy-2-(phosphonatooxy)ethyl]-1-O-phosphonato-D-lyxopyranose + H2O <-> D-glycero-D-manno-heptose 1-phosphate + phosphate in the intracellular. D-glycero-beta-D-manno-heptose 1,7-bisphosphate 7-phosphohydrolase (EC 3.1.3.82), encoded by spq:SPAB_00314. PMID 9847135. KEGG R05647.
- ATP(3-) + D-glycero-D-manno-heptose 1-phosphate <-> diphosphate + adenine 5'-[3-(D-glycero-D-manno-heptopyranosyl) diphosphate] in the intracellular. ATP:D-glycero-beta-D-manno-heptose 1-phosphate adenylyltransferase (EC 2.7.7.70), encoded by spq:SPAB_03995. PMID 9847135. KEGG R05644.
- adenine 5'-[3-(D-glycero-D-manno-heptopyranosyl) diphosphate] <-> adenine 5'-[3-(L-glycero-D-manno-heptopyranosyl) diphosphate] in the intracellular. ADP-D-glycero-D-manno-heptose 6-epimerase (EC 5.1.3.20), encoded by spq:SPAB_04607. PMID 9847135. KEGG R05176.
- 5'-O-[({[(hydroxyphosphinato)oxy]phosphinato}oxy)phosphinato]cytidine + keto-3-deoxy-D-manno-oct-2-ulosonate <-> diphosphate + CMP-3-deoxy-D-manno-octulosonate + protium(1+) in the intracellular. CTP:3-deoxy-D-manno-octulosonate cytidylyltransferase (EC 2.7.7.38), encoded by spq:SPAB_02526. PMID 9847135. KEGG R03351.
- (KDO)-lipid IVA + CMP-3-deoxy-D-manno-octulosonate <-> (KDO)2-lipid IVA + 5'-O-phosphonatocytidine + protium(1+) in the intracellular. CMP-3-deoxy-D-manno-oct-2-ulosonate:(KDO)-lipid IVA 3-deoxy-D-manno-oct-2-ulosonate transferase (EC 2.4.99.13), encoded by spq:SPAB_04623. PMID 9847135. KEGG R05074.
- lipid IVa + CMP-3-deoxy-D-manno-octulosonate <-> (KDO)-lipid IVA + 5'-O-phosphonatocytidine + protium(1+) in the intracellular. CMP-3-deoxy-D-manno-oct-2-ulosonate:lipid IVA 3-deoxy-D-manno-oct-2-ulosonate transferase (EC 2.4.99.12), encoded by spq:SPAB_04623. PMID 9847135. KEGG R04658.
- uridine 5'-{3-[2-deoxy-2-(3-hydroxytetradecanamido)-3-O-(3-hydroxytetradecanoyl)-D-glucopyranosyl] diphosphate} + H2O <-> 5'-O-phosphonatouridine + 2-deoxy-3-O-[(3R)-3-hydroxytetradecanoyl]-2-{[(3R)-3-hydroxytetradecanoyl]amino}-1-O-phosphonato-alpha-D-glucopyranose + 2 protium(1+) in the intracellular. UDP-2,3-bis[(3R)-3-hydroxymyristoyl]-alpha-D-glucosamine 2,3-bis[(3R)-3-hydroxymyristoyl]-beta-D-glucosaminyl 1-phosphate phosphohydrolase (EC 3.6.1.54), encoded by spq:SPAB_03029. PMID 9847135. KEGG R04549.
- UDP-3-O-(3-hydroxytetradecanoyl)-N-acetylglucosamine + H2O <-> uridine 5'-{3-[2-amino-2-deoxy-3-O-(3-hydroxytetradecanoyl)-D-glucopyranosyl] dihydrogen diphosphate} + acetate + protium(1+) in the intracellular. UDP-3-O-[(3R)-3-hydroxymyristoyl]-N-acetylglucosamine amidohydrolase (EC 3.5.1.108), encoded by spq:SPAB_00168 or GCXI-346. PMID 9847135. KEGG R04587.
- uridine 5'-{3-[2-amino-2-deoxy-3-O-(3-hydroxytetradecanoyl)-D-glucopyranosyl] dihydrogen diphosphate} + (3R)-3-Hydroxytetradecanoyl-[acyl-carrier protein] <-> uridine 5'-{3-[2-deoxy-2-(3-hydroxytetradecanamido)-3-O-(3-hydroxytetradecanoyl)-D-glucopyranosyl] diphosphate} + holo-[acyl-carrier protein] in the intracellular. (3R)-3-hydroxymyristoyl-[acyl-carrier protein]:UDP-3-O-[(3R)-3-hydroxymyristoyl]-alpha-D-glucosamine N-acetyltransferase (EC 2.3.1.191), encoded by spq:SPAB_00289. PMID 9847135. KEGG R04550.
- lauroyl-[acyl-carrier protein] + (KDO)2-lipid IVA <-> (KDO)2-(lauroyl)-lipid IVA + holo-[acyl-carrier protein] in the intracellular. R05146, encoded by spq:SPAB_02376. PMID 9847135. KEGG R05146.
- myristoyl-[acyl-carrier protein] + (KDO)2-(lauroyl)-lipid IVA <-> Kdo2-lipid A + holo-[acyl-carrier protein] in the intracellular. R05075, encoded by spq:SPAB_01277. PMID 9847135. KEGG R05075.
- (3R)-3-Hydroxytetradecanoyl-[acyl-carrier protein] + uridine 5'-[3-(acetamido-2-deoxy-alpha-D-glucopyranosyl) diphosphate] <-> holo-[acyl-carrier protein] + UDP-3-O-(3-hydroxytetradecanoyl)-N-acetylglucosamine in the intracellular. (R)-3-Hydroxytetradecanoly-[acyl-carrier-protein]:UDP-N-acetyl-glucosamine 3-O-(3-hydroxytetradecanoyl)transferase (EC 2.3.1.129), encoded by spq:SPAB_00292. PMID 9847135. KEGG R04567.
- D-glycero-alpha-D-manno-Heptose 1,7-bisphosphate + H2O <-> D-glycero-alpha-D-manno-Heptose 1-phosphate + phosphate + 2 protium(1+) in the intracellular. D-glycero-alpha-D-manno-heptose 1,7-bisphosphate 7-phosphohydrolase (EC 3.1.3.83), encoded by spq:SPAB_00314. PMID 9847135. KEGG R09771.
- 7-O-phosphonato-D-altro-hept-2-ulose + 2 protium(1+) <-> D-glycero-alpha-D-manno-Heptose 7-phosphate in the intracellular. D-glycero-alpha-D-manno-heptose 7-phosphate aldose-ketose-isomerase (EC 5.3.1.28), encoded by spq:SPAB_03292. PMID 9847135. KEGG R09769.
- 7-O-phosphonato-D-altro-hept-2-ulose <-> (5R)-5-[(1R)-1-hydroxy-2-(phosphonatooxy)ethyl]-D-lyxopyranose in the intracellular. D-glycero-beta-D-manno-heptose-7-phosphate aldose-ketose-isomerase (EC 5.3.1.28), encoded by spq:SPAB_03292. PMID 9847135. KEGG R05645.
- phosphoenolpyruvic acid + D-arabinose 5-phosphate + H2O <-> 3-deoxy-8-O-phosphonato-D-manno-oct-2-ulosonate + phosphate in the intracellular. phosphoenolpyruvate:D-arabinose-5-phosphate C-(1-carboxyvinyl)transferase (phosphate-hydrolysing (EC 2.5.1.55), encoded by spq:SPAB_01457. PMID 9847135. KEGG R03254.
- 3-deoxy-8-O-phosphonato-D-manno-oct-2-ulosonate + H2O <-> keto-3-deoxy-D-manno-oct-2-ulosonate + phosphate in the intracellular. 3-Deoxy-D-manno-octulosonate-8-phosphate 8-phosphohydrolase (EC 3.1.3.45), encoded by spq:SPAB_04134 or GCXI-4302. PMID 9847135. KEGG R03350.